One subsystem of BiGGr 562_54943, a genome-scale metabolic model of Escherichia coli (genome 562.54943): 29 reactions and 10 genes.
The model file names no subsystems; reactions are grouped by the subsystem or pathway that their identifiers have in BiGG, VMH, KEGG or MetaCyc, so a group may be only a fragment of its pathway.

- oleoyl-CoA(4-) ⇌ trans-2-octadecenoyl-CoA(4-) in the cytosol. 3-cis-2-trans-enoyl-CoA isomerase (EC 5.3.3.8), encoded by PLFGEGPH_03760.
- (3S)-3-hydroxyoctadecanoyl-CoA(4-) ⇌ water + trans-2-octadecenoyl-CoA(4-) in the cytosol. 3-hydroxyacyl-CoA dehydratase (3-hydroxyoctadecanoyl-CoA) (EC 4.2.1.134, 4.2.1.17), encoded by PLFGEGPH_02257 or PLFGEGPH_03760. Rhea 78603.
- (9Z)-myristoleoyl-CoA(4-) ⇌ trans-tetradec-2-enoyl-CoA(4-) in the cytosol. 3-cis-2-trans-enoyl-CoA isomerase (EC 5.3.3.8), encoded by PLFGEGPH_03760.
- (S)-3-hydroxytetradecanoyl-CoA(4-) ⇌ water + trans-tetradec-2-enoyl-CoA(4-) in the cytosol. 3-hydroxyacyl-CoA dehydratase (3-hydroxytetradecanoyl-CoA) (EC 4.2.1.17, 4.2.1.74), encoded by PLFGEGPH_02257 or PLFGEGPH_03760. Rhea 31171.
- palmitoleoyl-CoA(4-) ⇌ (E)-hexadec-2-enoyl-CoA(4-) in the cytosol. 3-cis-2-trans-enoyl-CoA isomerase (EC 5.3.3.8), encoded by PLFGEGPH_03760. Rhea 28771.
- (S)-3-hydroxypalmitoyl-CoA(4-) ⇌ water + (E)-hexadec-2-enoyl-CoA(4-) in the cytosol. 3-hydroxyacyl-CoA dehydratase (3-hydroxyhexadecanoyl-CoA) (EC 4.2.1.17, 4.2.1.74), encoded by PLFGEGPH_02257 or PLFGEGPH_03760. Rhea 31163.
- (S)-3-hydroxydecanoyl-CoA(4-) ⇌ trans-dec-2-enoyl-CoA(4-) + water in the cytosol. 3-hydroxyacyl-CoA dehydratase (3-hydroxydecanoyl-CoA) (EC 4.2.1.17, 4.2.1.74), encoded by PLFGEGPH_02257 or PLFGEGPH_03760. Rhea 31191.
- acetyl-CoA(4-) + ATP(4-) + hydrogencarbonate → ADP(3-) + hydron + malonyl-CoA(5-) + hydrogenphosphate in the cytosol. acetyl-CoA carboxylase (EC 6.4.1.2), encoded by PLFGEGPH_02232 and PLFGEGPH_03161 and PLFGEGPH_03162 and PLFGEGPH_00178. Rhea 11308.
- 3-oxotetradecanoyl-CoA(4-) + hydron + NADH(2-) ⇌ (S)-3-hydroxytetradecanoyl-CoA(4-) + NAD(1-) in the cytosol. 3-hydroxyacyl-CoA dehydrogenase (3-oxotetradecanoyl-CoA) (EC 1.1.1.211, 1.1.1.35), encoded by PLFGEGPH_03760 or PLFGEGPH_02257. Rhea 31167.
- 3-oxodecanoyl-CoA(4-) + hydron + NADH(2-) ⇌ (S)-3-hydroxydecanoyl-CoA(4-) + NAD(1-) in the cytosol. 3-hydroxyacyl-CoA dehydrogenase (3-oxodecanoyl-CoA) (EC 1.1.1.211, 1.1.1.35), encoded by PLFGEGPH_03760 or PLFGEGPH_02257. Rhea 31187.
- 3-oxolauroyl-CoA(4-) + hydron + NADH(2-) ⇌ (S)-3-hydroxylauroyl-CoA(4-) + NAD(1-) in the cytosol. 3-hydroxyacyl-CoA dehydrogenase (3-oxododecanoyl-CoA) (EC 1.1.1.211, 1.1.1.35), encoded by PLFGEGPH_03760 or PLFGEGPH_02257. Rhea 31179.
- (S)-3-hydroxylauroyl-CoA(4-) ⇌ trans-dodec-2-enoyl-CoA(4-) + water in the cytosol. 3-hydroxyacyl-CoA dehydratase (3-hydroxydodecanoyl-CoA) (EC 4.2.1.17, 4.2.1.74), encoded by PLFGEGPH_02257 or PLFGEGPH_03760. Rhea 31075.
- 3-oxopalmitoyl-CoA(4-) + hydron + NADH(2-) ⇌ (S)-3-hydroxypalmitoyl-CoA(4-) + NAD(1-) in the cytosol. 3-hydroxyacyl-CoA dehydrogenase (3-oxohexadecanoyl-CoA) (EC 1.1.1.211, 1.1.1.35), encoded by PLFGEGPH_02257 or PLFGEGPH_03760. Rhea 31159.
- acetoacetyl-CoA(4-) + hydron + NADH(2-) ⇌ (S)-3-hydroxybutanoyl-CoA(4-) + NAD(1-) in the cytosol. 3-hydroxyacyl-CoA dehydrogenase (acetoacetyl-CoA) (EC 1.1.1.35), encoded by PLFGEGPH_03760 or PLFGEGPH_02257. Rhea 30799.
- (S)-3-hydroxybutanoyl-CoA(4-) ⇌ crotonoyl-CoA(4-) + water in the cytosol. 3-hydroxyacyl-CoA dehydratase (3-hydroxybutanoyl-CoA) (EC 4.2.1.150, 4.2.1.17, 4.2.1.55), encoded by PLFGEGPH_02257 or PLFGEGPH_03760. Rhea 26558.
- 3-oxohexanoyl-CoA(4-) + hydron + NADH(2-) ⇌ (S)-3-hydroxyhexanoyl-CoA(4-) + NAD(1-) in the cytosol. 3-hydroxyacyl-CoA dehydrogenase (3-oxohexanoyl-CoA) (EC 1.1.1.211, 1.1.1.35), encoded by PLFGEGPH_03760 or PLFGEGPH_02257. Rhea 31143.
- (S)-3-hydroxyhexanoyl-CoA(4-) ⇌ water + trans-hex-2-enoyl-CoA(4-) in the cytosol. 3-hydroxyacyl-CoA dehydratase (3-hydroxyhexanoyl-CoA) (EC 4.2.1.17, 4.2.1.74), encoded by PLFGEGPH_02257 or PLFGEGPH_03760. Rhea 30547.
- 3-oxooctanoyl-CoA(4-) + hydron + NADH(2-) ⇌ (S)-3-hydroxyoctanoyl-CoA(4-) + NAD(1-) in the cytosol. 3-hydroxyacyl-CoA dehydrogenase (3-oxooctanoyl-CoA) (EC 1.1.1.211, 1.1.1.35), encoded by PLFGEGPH_03760 or PLFGEGPH_02257. Rhea 31195.
- (S)-3-hydroxyoctanoyl-CoA(4-) ⇌ water + trans-oct-2-enoyl-CoA(4-) in the cytosol. 3-hydroxyacyl-CoA dehydratase (3-hydroxyoctanoyl-CoA) (EC 4.2.1.17, 4.2.1.74), encoded by PLFGEGPH_02257 or PLFGEGPH_03760. Rhea 31199.
- 3-oxooctadecanoyl-CoA(4-) + hydron + NADH(2-) ⇌ (3S)-3-hydroxyoctadecanoyl-CoA(4-) + NAD(1-) in the cytosol. 3-hydroxyacyl-CoA dehydrogenase (3-oxooctadecanoyl-CoA), peroxisomal (EC 1.1.1.35), encoded by PLFGEGPH_03760 or PLFGEGPH_02257. Rhea 78739.
- acetyl-CoA(4-) + myristoyl-CoA(4-) ⇌ 3-oxopalmitoyl-CoA(4-) + coenzyme A(4-) in the cytosol. acetyl-CoA C-acyltransferase (tetradecanoyl-CoA) (r), encoded by PLFGEGPH_02258 or PLFGEGPH_03759. Rhea 18161.
- acetyl-CoA(4-) + butyryl-CoA(4-) ⇌ 3-oxohexanoyl-CoA(4-) + coenzyme A(4-) in the cytosol. acetyl-CoA C-acyltransferase (butanoyl-CoA) (r) (EC 2.3.1.16, 2.3.1.9), encoded by PLFGEGPH_02258 or PLFGEGPH_03759. Rhea 31111.
- acetyl-CoA(4-) + hexanoyl-CoA(4-) ⇌ 3-oxooctanoyl-CoA(4-) + coenzyme A(4-) in the cytosol. acetyl-CoA C-acyltransferase (hexanoyl-CoA) (r) (EC 2.3.1.9), encoded by PLFGEGPH_02258 or PLFGEGPH_03759. Rhea 31203.
- acetyl-CoA(4-) + octanoyl-CoA(4-) ⇌ 3-oxodecanoyl-CoA(4-) + coenzyme A(4-) in the cytosol. acetyl-CoA C-acyltransferase (octanoyl-CoA) (r) (EC 2.3.1.16, 2.3.1.9), encoded by PLFGEGPH_02258 or PLFGEGPH_03759. Rhea 31087.
- acetyl-CoA(4-) + decanoyl-CoA(4-) ⇌ 3-oxolauroyl-CoA(4-) + coenzyme A(4-) in the cytosol. acetyl-CoA C-acyltransferase (decanoyl-CoA) (r) (EC 2.3.1.9), encoded by PLFGEGPH_03759 or PLFGEGPH_02258. Rhea 31183.
- acetyl-CoA(4-) + lauroyl-CoA(4-) ⇌ 3-oxotetradecanoyl-CoA(4-) + coenzyme A(4-) in the cytosol. acetyl-CoA C-acyltransferase (dodecanoyl-CoA) (r), encoded by PLFGEGPH_02258 or PLFGEGPH_03759. Rhea 31091.
- 2 acetyl-CoA(4-) ⇌ acetoacetyl-CoA(4-) + coenzyme A(4-) in the cytosol. acetyl-CoA C-acetyltransferase (EC 2.3.1.9), encoded by PLFGEGPH_02137 or PLFGEGPH_02258 or PLFGEGPH_03759. Rhea 21036.
- 3-oxooctadecanoyl-CoA(4-) + coenzyme A(4-) ⇌ acetyl-CoA(4-) + palmitoyl-CoA(4-) in the cytosol. acetyl-CoA acyltransferase (hexadecanoyl-CoA), (r), encoded by PLFGEGPH_02258 or PLFGEGPH_03759. Rhea 35279.
- acetyl-CoA(4-) + oxalate(2-) ⇌ acetate + oxalyl-CoA(5-) in the cytosol. acetyl-CoA:oxalate CoA-transferase, encoded by PLFGEGPH_02287. Rhea 37883.

Genes: PLFGEGPH_02257, PLFGEGPH_03760, PLFGEGPH_02232, PLFGEGPH_03161, PLFGEGPH_03162, PLFGEGPH_00178, PLFGEGPH_02258, PLFGEGPH_03759, PLFGEGPH_02137, PLFGEGPH_02287

Subsystem: Membrane Lipid Metabolism